One subsystem of AGORA2 Enterococcus faecalis TX1302, a genome-scale metabolic model of Enterococcus faecalis TX1302, version 2.01: 3 reactions.

1. Beta-2-1 fructan degradation, extracellular, EC 3.2.1.65
   2 Water + Kestose (2 fru, 1 glc inulin-type fructo-oligosaccharide) → 2 D-Fructose + D-glucose  (extracellular space)

2. Beta-2-1 fructan degradation, extracellular, EC 3.2.1.65
   4 Water + Kestopentaose (4 fru, 1 glc inulin-type fructo-oligosaccharide) → 4 D-Fructose + D-glucose  (extracellular space)

3. Beta-2-1 fructan degradation, extracellular, EC 3.2.1.65
   3 Water + Kestotetraose (3 fru, 1 glc inulin-type fructo-oligosaccharide) → 3 D-Fructose + D-glucose  (extracellular space)

Subsystem: Plant polysaccharide degradation